# Biosynthesis of secondary metabolites - Staphylococcus aureus subsp. aureus ST228/10497 (MRSA) (part 2 of 2)
KEGG pathway sauj01110
Organism: Staphylococcus aureus subsp. aureus ST228/10497 (MRSA) (Prokaryotes > Bacteria > Bacilli > Staphylococcus)
Genes are placed on KEGG's reference pathway by orthology. The organism may not use every step.

## Further reactions
  trans,trans-Farnesyl diphosphate <=> all-trans-Heptaprenyl diphosphate. trans,trans-Farnesyl diphosphate + 4 Isopentenyl diphosphate <=> all-trans-Heptaprenyl diphosphate + 4 Diphosphate (R09247, EC 2.5.1.30). Catalysed by heptaprenyl diphosphate synthase component 1: SAI2T2_1010660; heptaprenyl diphosphate synthase component 2: gerCC (SAI2T2_1010640).
  Acyl-carrier protein + Malonyl-CoA <=> Malonyl-[acyl-carrier protein]. Malonyl-CoA + Acyl-carrier protein <=> CoA + Malonyl-[acyl-carrier protein] (R01626, EC 2.3.1.39). Catalysed by [acyl-carrier-protein] S-malonyltransferase: fabD (SAI2T2_1008790).
  Acetyl-CoA <=> Malonyl-CoA. ATP + Acetyl-CoA + HCO3- <=> ADP + Orthophosphate + Malonyl-CoA (R00742, EC 6.4.1.2). Catalysed by acetyl-CoA carboxylase, biotin carboxylase subunit: accC (SAI2T2_1011100), accC_1 (SAI2T2_1011690); acetyl-CoA carboxylase carboxyl transferase subunit alpha: accA (SAI2T2_1012410); acetyl-CoA carboxylase carboxyl transferase subunit beta: accD (SAI2T2_1012420); acetyl-CoA carboxylase biotin carboxyl carrier protein: accB (SAI2T2_1011110).
  Acetaldehyde <=> Acetate. Acetaldehyde + NAD+ + H2O <=> Acetate + NADH + H+ (R00710, EC 1.2.1.3). Catalysed by aldehyde dehydrogenase (NAD+): SAI2T2_1001200, aldA (SAI2T2_1015640).
  Acetate <=> Acetyl-CoA. ATP + Acetate + CoA <=> AMP + Diphosphate + Acetyl-CoA (R00235, EC 6.2.1.1). Catalysed by acetyl-CoA synthetase: acs (SAI2T2_1012720), SAI2T2_1019490.
  Propanoyl-CoA + Acetyl-CoA <=> 2-Methylacetoacetyl-CoA. Propanoyl-CoA + Acetyl-CoA <=> CoA + 2-Methylacetoacetyl-CoA (R00927, EC 2.3.1.16). Catalysed by acetyl-CoA acyltransferase: SAI2T2_1001760.
  Malonyl-CoA <=> Dodecanoyl-[acyl-carrier protein]. Malonyl-CoA + Acetyl-CoA <=> Dodecanoyl-[acyl-carrier protein] (R11671). Catalysed by 3-oxoacyl-[acyl-carrier protein] reductase: fabG (SAI2T2_1008800), SAI2T2_1009220; enoyl-[acyl-carrier protein] reductase I: fabI (SAI2T2_1007150); [acyl-carrier-protein] S-malonyltransferase: fabD.
  Oxaloacetate <=> Phosphoenolpyruvate. ATP + Oxaloacetate <=> ADP + Phosphoenolpyruvate + CO2 (R00341, EC 4.1.1.49). Catalysed by phosphoenolpyruvate carboxykinase (ATP): pckA (SAI2T2_1013140).
  Phosphoenolpyruvate + Glycerone <=> Pyruvate + Glycerone phosphate (R01012, EC 2.7.1.121). Catalysed by phosphoenolpyruvate---glycerone phosphotransferase subunit DhaK: SAI2T2_1005040.
  sn-Glycerol 1-phosphate <=> Heptaprenylglyceryl phosphate. sn-Glycerol 1-phosphate + all-trans-Heptaprenyl diphosphate <=> Heptaprenylglyceryl phosphate + Diphosphate (R12699, EC 2.5.1.-). Catalysed by heptaprenylglyceryl phosphate synthase: pcrB (SAI2T2_1014470).
  Heptaprenylglycerol <=> Diacetylheptaprenylglycerol. Heptaprenylglycerol + 2 Acetyl-CoA <=> Diacetylheptaprenylglycerol + 2 CoA (R12701, EC 2.3.1.-). Catalysed by heptaprenylglycerol acetyltransferase: SAI2T2_1005970.
  Pyruvate <=> Phosphoenolpyruvate. ATP + Pyruvate <=> ADP + Phosphoenolpyruvate (R00200, EC 2.7.1.40). Catalysed by pyruvate kinase: pykA (SAI2T2_1012390).
  Pyruvate <=> Acetyl-CoA. Pyruvate + CoA + NAD+ <=> Acetyl-CoA + CO2 + NADH + H+ (R00209, EC 1.2.1.104). Catalysed by pyruvate dehydrogenase E1 component subunit alpha: SAI2T2_1007780; pyruvate dehydrogenase E1 component subunit beta: pdhB (SAI2T2_1007790); dihydrolipoyl dehydrogenase: pdhD, SAI2T2_1011060; pyruvate dehydrogenase E2 component (dihydrolipoyllysine-residue acetyltransferase): pdhC (SAI2T2_1007800).
  Pyruvate <=> Acetyl-CoA. 2 Reduced ferredoxin + Acetyl-CoA + CO2 + 2 H+ <=> 2 Oxidized ferredoxin + Pyruvate + CoA (R01196, EC 1.2.7.11). Catalysed by 2-oxoglutarate/2-oxoacid ferredoxin oxidoreductase subunit alpha: SAI2T2_1009290; 2-oxoglutarate/2-oxoacid ferredoxin oxidoreductase subunit beta: SAI2T2_1009300.
  L-Tyrosine <=> 3-(4-Hydroxyphenyl)pyruvate. L-Tyrosine + 2-Oxoglutarate <=> 3-(4-Hydroxyphenyl)pyruvate + L-Glutamate (R00734, EC 2.6.1.9). Catalysed by histidinol-phosphate aminotransferase: hisC2, SAI2T2_1020100.
  Dimethylallyl diphosphate <=> tRNA containing 6-isopentenyladenosine. Dimethylallyl diphosphate + tRNA adenine <=> Diphosphate + tRNA containing 6-isopentenyladenosine (R01122, EC 2.5.1.75). Catalysed by tRNA dimethylallyltransferase: miaA (SAI2T2_1009400).
  (S)-2-Acetolactate <=> (R)-Acetoin. (S)-2-Acetolactate <=> (R)-Acetoin + CO2 (R02948, EC 4.1.1.5). Catalysed by acetolactate decarboxylase: budA1 (SAI2T2_1016430), SAI2T2_1019430.
  Diacetyl <=> (S)-Acetoin. Diacetyl + NADH + H+ <=> (S)-Acetoin + NAD+ (R09078, EC 1.1.1.304). Catalysed by meso-butanediol dehydrogenase / (S,S)-butanediol dehydrogenase / diacetyl reductase: SAI2T2_1000820.
  2-Oxoglutarate <=> Succinyl-CoA. 2 Reduced ferredoxin + Succinyl-CoA + CO2 + 2 H+ <=> 2 Oxidized ferredoxin + 2-Oxoglutarate + CoA (R01197, EC 1.2.7.11, 1.2.7.3). Catalysed by 2-oxoglutarate/2-oxoacid ferredoxin oxidoreductase subunit alpha: SAI2T2_1009290; 2-oxoglutarate/2-oxoacid ferredoxin oxidoreductase subunit beta: SAI2T2_1009300.
  2-Oxoglutarate <=> Succinyl-CoA. 2-Oxoglutarate + CoA + NAD+ <=> Succinyl-CoA + CO2 + NADH + H+ (R08549, EC 1.2.1.105). Catalysed by 2-oxoglutarate dehydrogenase E1 component: sucA (SAI2T2_1010230); dihydrolipoyl dehydrogenase: pdhD, SAI2T2_1011060; 2-oxoglutarate dehydrogenase E2 component (dihydrolipoamide succinyltransferase): odhB (SAI2T2_1010220).
  L-Glutamate <=> 2-Oxoglutarate. 2 L-Glutamate + NADP+ <=> L-Glutamine + 2-Oxoglutarate + NADPH + H+ (R00114, EC 1.4.1.13). Catalysed by glutamate synthase (NADPH) large chain: gltB (SAI2T2_1003450); glutamate synthase (NADPH) small chain: gltD (SAI2T2_1003460).
  L-Glutamate <=> N-Acetyl-L-glutamate. Acetyl-CoA + L-Glutamate <=> CoA + N-Acetyl-L-glutamate (R00259, EC 2.3.1.1). Catalysed by glutamate N-acetyltransferase / amino-acid N-acetyltransferase: argJ (SAI2T2_1001330).
  N-Acetyl-L-glutamate <=> N-Acetyl-L-glutamate 5-phosphate. ATP + N-Acetyl-L-glutamate <=> ADP + N-Acetyl-L-glutamate 5-phosphate (R02649, EC 2.7.2.8). Catalysed by acetylglutamate kinase: argB (SAI2T2_1001320).
  Uroporphyrinogen I <=> Coproporphyrinogen I. Uroporphyrinogen I <=> Coproporphyrinogen I + 4 CO2 (R04972, EC 4.1.1.37). Catalysed by uroporphyrinogen decarboxylase: hemE.
  Coproporphyrinogen III <=> Coproporphyrin III. Coproporphyrinogen III + 3 Oxygen <=> Coproporphyrin III + 3 Hydrogen peroxide (R04178, EC 1.3.3.15). Catalysed by protoporphyrinogen/coproporphyrinogen III oxidase: hemY.
  Heme <=> Heme O. Heme + H2O + trans,trans-Farnesyl diphosphate <=> Heme O + Diphosphate (R07411, EC 2.5.1.141). Catalysed by heme o synthase: ctaB (SAI2T2_1007960).
  Heme O <=> Heme A. Heme O + H2O + 2 Acceptor <=> Heme A + 2 Reduced acceptor (R07412, EC 1.17.99.9). Catalysed by heme a synthase: ctaA (SAI2T2_1007950).
  3-Phospho-D-glycerate <=> 3-Phospho-D-glyceroyl phosphate. ATP + 3-Phospho-D-glycerate <=> ADP + 3-Phospho-D-glyceroyl phosphate (R01512, EC 2.7.2.3). Catalysed by phosphoglycerate kinase: pgk (SAI2T2_1006090).
  3-Phospho-D-glycerate <=> 3-Phosphonooxypyruvate. 3-Phospho-D-glycerate + NAD+ <=> 3-Phosphonooxypyruvate + NADH + H+ (R01513, EC 1.1.1.95). Catalysed by D-3-phosphoglycerate dehydrogenase / 2-oxoglutarate reductase: serA (SAI2T2_1012630).
  L-Serine <=> Pyruvate. L-Serine <=> Pyruvate + Ammonia (R00220, EC 4.3.1.17, 4.3.1.19). Catalysed by L-serine dehydratase: SAI2T2_1018860, SAI2T2_1018870; threonine dehydratase: SAI2T2_1010400, SAI2T2_1015160.
  L-Cystathionine <=> L-Cysteine. L-Cystathionine + H2O <=> L-Cysteine + Ammonia + 2-Oxobutanoate (R01001, EC 4.4.1.1). Catalysed by cystathionine gamma-lyase / homocysteine desulfhydrase: yrhB (SAI2T2_1003360).
  L-Cystathionine <=> L-Homocysteine. L-Cystathionine + H2O <=> L-Homocysteine + Ammonia + Pyruvate (R01286, EC 4.4.1.13). Catalysed by cysteine-S-conjugate beta-lyase: SAI2T2_1002760.
  L-Homocysteine <=> L-Methionine. 5-Methyltetrahydrofolate + L-Homocysteine <=> Tetrahydrofolate + L-Methionine (R00946, EC 2.1.1.13). Catalysed by methionine synthase / methylenetetrahydrofolate reductase (NADH): SAI2T2_1002750.
  2-(2'-Methylthio)ethylmalic acid <=> 3-(2'-Methylthio)ethylmalic acid (R08620, EC 4.2.1.170). Catalysed by 3-isopropylmalate/(R)-2-methylmalate dehydratase large subunit: leuC.
  2-Oxo-5-methylthiopentanoic acid <=> Homomethionine. 2-Oxo-5-methylthiopentanoic acid + L-Amino acid <=> Homomethionine + 2-Oxo acid (R08622, EC 2.6.1.-). Catalysed by branched-chain amino acid aminotransferase: ilvE.
  L-Homocysteine <=> L-Methionine. 5-Methyltetrahydropteroyltri-L-glutamate + L-Homocysteine <=> Tetrahydropteroyltri-L-glutamate + L-Methionine (R04405, EC 2.1.1.14). Catalysed by 5-methyltetrahydropteroyltriglutamate--homocysteine methyltransferase: metE (SAI2T2_1002740).
  D-Glycerate <=> 2-Phospho-D-glycerate. D-Glycerate + ATP <=> 2-Phospho-D-glycerate + ADP (R08572, EC 2.7.1.165). Catalysed by glycerate 2-kinase: SAI2T2_1005780, glxK (SAI2T2_1018060).
  2-Phospho-D-glycerate <=> Phosphoenolpyruvate. 2-Phospho-D-glycerate <=> Phosphoenolpyruvate + H2O (R00658, EC 4.2.1.11). Catalysed by enolase 1/2/3: eno (SAI2T2_1006120).
  2-Phospho-D-glycerate <=> 3-Phospho-D-glycerate (R01518, EC 5.4.2.11, 5.4.2.12). Catalysed by 2,3-bisphosphoglycerate-dependent phosphoglycerate mutase: SAI2T2_1002850, gpm (SAI2T2_1017920); 2,3-bisphosphoglycerate-independent phosphoglycerate mutase: pgm (SAI2T2_1006110).
  Ammonia <=> Carbamoyl phosphate. ATP + Ammonia + HCO3- <=> ADP + Carbamoyl phosphate + H2O (R00150, EC 2.7.2.2). Catalysed by carbamate kinase: SAI2T2_1008320, arcC2 (SAI2T2_1019700).
  Ammonia <=> L-Glutamine. L-Glutamine + H2O <=> L-Glutamate + Ammonia (R00256, EC 3.5.1.2, 6.3.5.5). Catalysed by carbamoyl-phosphate synthase large subunit: carB; carbamoyl-phosphate synthase small subunit: pyrAA; phosphoribosylformylglycinamidine synthase subunit PurQ / glutaminase: purQ (SAI2T2_1007580).
  L-Proline <=> (S)-1-Pyrroline-5-carboxylate. L-Proline + NAD+ <=> (S)-1-Pyrroline-5-carboxylate + NADH + H+ (R01248, EC 1.5.1.2). Catalysed by pyrroline-5-carboxylate reductase: SAI2T2_1010930.
  L-Proline <=> (S)-1-Pyrroline-5-carboxylate. L-Proline + NADP+ <=> (S)-1-Pyrroline-5-carboxylate + NADPH + H+ (R01251, EC 1.5.1.2). Catalysed by pyrroline-5-carboxylate reductase: SAI2T2_1010930.
  L-Proline <=> (S)-1-Pyrroline-5-carboxylate. L-Proline + Quinone <=> (S)-1-Pyrroline-5-carboxylate + Hydroquinone (R01253, EC 1.5.5.2). Catalysed by proline dehydrogenase: SAI2T2_1012990.
  ATP + Glycerol <=> ADP + sn-Glycerol 3-phosphate (R00847, EC 2.7.1.30). Catalysed by glycerol kinase: glpK (SAI2T2_1009370).
  Links D-Glyceraldehyde and D-Glycerate. D-Glyceraldehyde + NAD+ + H2O <=> D-Glycerate + NADH + H+ (R01752, EC 1.2.1.3). Catalysed by aldehyde dehydrogenase (NAD+): SAI2T2_1001200, aldA.
  Links Triacylglycerol and 1,2-Diacyl-sn-glycerol. Triacylglycerol + H2O <=> 1,2-Diacyl-sn-glycerol + Fatty acid (R02250, EC 3.1.1.3). Catalysed by triacylglycerol lipase: SAI2T2_1002460, SAI2T2_1020040.
  Phosphatidate <=> CDP-diacylglycerol. CTP + Phosphatidate <=> Diphosphate + CDP-diacylglycerol (R01799, EC 2.7.7.41). Catalysed by phosphatidate cytidylyltransferase: cdsA (SAI2T2_1009060).
  Phosphatidate <=> 1-Acyl-sn-glycerol 3-phosphate. Phosphatidate + CoA <=> 1-Acyl-sn-glycerol 3-phosphate + Acyl-CoA (R02241, EC 2.3.1.51). Catalysed by 1-acyl-sn-glycerol-3-phosphate acyltransferase: SAI2T2_1012660.
  1,2-Diacyl-sn-glycerol <=> Phosphatidate. ATP + 1,2-Diacyl-sn-glycerol <=> ADP + Phosphatidate (R02240, EC 2.7.1.107). Catalysed by diacylglycerol kinase (ATP): SAI2T2_1014400.
  ADP <=> ATP. ATP + NDP <=> ADP + Nucleoside triphosphate (R00331, EC 2.7.4.6). Catalysed by nucleoside-diphosphate kinase: ndk (SAI2T2_1010630).
  L-Ornithine <=> L-Glutamate 5-semialdehyde. L-Ornithine + 2-Oxoglutarate <=> L-Glutamate 5-semialdehyde + L-Glutamate (R00667, EC 2.6.1.13). Catalysed by ornithine--oxo-acid transaminase: rocD1 (SAI2T2_1001350), rocD (SAI2T2_1006700).
  N-Acetyl-L-glutamate 5-semialdehyde <=> N-Acetyl-L-glutamate 5-phosphate. N-Acetyl-L-glutamate 5-semialdehyde + Orthophosphate + NADP+ <=> N-Acetyl-L-glutamate 5-phosphate + NADPH + H+ (R03443, EC 1.2.1.38). Catalysed by N-acetyl-gamma-glutamyl-phosphate reductase: argC (SAI2T2_1001340).
  sn-Glycerol 3-phosphate <=> Glycerone phosphate. sn-Glycerol 3-phosphate + NAD+ <=> Glycerone phosphate + NADH + H+ (R00842, EC 1.1.1.94). Catalysed by glycerol-3-phosphate dehydrogenase (NAD(P)+): gpsA (SAI2T2_1010670).
  sn-Glycerol 3-phosphate <=> Glycerone phosphate. sn-Glycerol 3-phosphate + NADP+ <=> Glycerone phosphate + NADPH + H+ (R00844, EC 1.1.1.94). Catalysed by glycerol-3-phosphate dehydrogenase (NAD(P)+): gpsA.
  sn-Glycerol 3-phosphate <=> Glycerone phosphate. sn-Glycerol 3-phosphate + FAD <=> Glycerone phosphate + FADH2 (R00848, EC 1.1.5.3). Catalysed by glycerol-3-phosphate dehydrogenase: glpD (SAI2T2_1009380).
  sn-Glycerol 3-phosphate <=> 1-Acyl-sn-glycerol 3-phosphate. Acyl phosphate + sn-Glycerol 3-phosphate <=> 1-Acyl-sn-glycerol 3-phosphate + Orthophosphate (R12241, EC 2.3.1.275). Catalysed by acyl phosphate:glycerol-3-phosphate acyltransferase: plsY (SAI2T2_1009730).
  D-Ribulose 5-phosphate <=> D-Xylulose 5-phosphate (R01529, EC 5.1.3.1). Catalysed by ribulose-phosphate 3-epimerase: cfxE (SAI2T2_1008730).
  2-Polyprenyl-6-methoxy-1,4-benzoquinone <=> 2-Polyprenyl-3-methyl-6-methoxy-1,4-benzoquinone. 2-Polyprenyl-6-methoxy-1,4-benzoquinone + S-Adenosyl-L-methionine <=> 2-Polyprenyl-3-methyl-6-methoxy-1,4-benzoquinone + S-Adenosyl-L-homocysteine (R08774). Catalysed by demethylmenaquinone methyltransferase / 2-methoxy-6-polyprenyl-1,4-benzoquinol methylase: ubiE.
  D-Fructose 6-phosphate <=> D-Fructose 1,6-bisphosphate. ATP + D-Fructose 6-phosphate <=> ADP + D-Fructose 1,6-bisphosphate (R00756, EC 2.7.1.11). Catalysed by 6-phosphofructokinase 1: pfkA (SAI2T2_1012400).
  D-Fructose 1,6-bisphosphate <=> Glycerone phosphate + D-Glyceraldehyde 3-phosphate (R01068, EC 4.1.2.13). Catalysed by fructose-bisphosphate aldolase, class I: fda (SAI2T2_1019470); fructose-bisphosphate aldolase, class II: SAI2T2_1015660.
  D-Glyceraldehyde 3-phosphate <=> Glycerone phosphate (R01015, EC 5.3.1.1). Catalysed by triosephosphate isomerase (TIM): tpi (SAI2T2_1006100).
  D-Glyceraldehyde 3-phosphate <=> 3-Phospho-D-glyceroyl phosphate. D-Glyceraldehyde 3-phosphate + Orthophosphate + NAD+ <=> 3-Phospho-D-glyceroyl phosphate + NADH + H+ (R01061, EC 1.2.1.12, 1.2.1.59). Catalysed by glyceraldehyde 3-phosphate dehydrogenase (phosphorylating): gap (SAI2T2_1006080); glyceraldehyde-3-phosphate dehydrogenase (NAD(P)+) (phosphorylating): gapB (SAI2T2_1012290).
  D-Glyceraldehyde 3-phosphate <=> 3-Phospho-D-glyceroyl phosphate. D-Glyceraldehyde 3-phosphate + Orthophosphate + NADP+ <=> 3-Phospho-D-glyceroyl phosphate + NADPH + H+ (R01063, EC 1.2.1.59). Catalysed by glyceraldehyde-3-phosphate dehydrogenase (NAD(P)+) (phosphorylating): gapB.
  D-Glyceraldehyde 3-phosphate + D-Fructose 6-phosphate <=> D-Erythrose 4-phosphate + D-Xylulose 5-phosphate. D-Fructose 6-phosphate + D-Glyceraldehyde 3-phosphate <=> D-Erythrose 4-phosphate + D-Xylulose 5-phosphate (R01067, EC 2.2.1.1). Catalysed by transketolase: tktA (SAI2T2_1009650).
  D-Glyceraldehyde 3-phosphate + Sedoheptulose 7-phosphate <=> D-Xylulose 5-phosphate + D-Ribose 5-phosphate. Sedoheptulose 7-phosphate + D-Glyceraldehyde 3-phosphate <=> D-Ribose 5-phosphate + D-Xylulose 5-phosphate (R01641, EC 2.2.1.1). Catalysed by transketolase: tktA.
  D-Ribose 5-phosphate <=> 5-Phospho-alpha-D-ribose 1-diphosphate. ATP + D-Ribose 5-phosphate <=> AMP + 5-Phospho-alpha-D-ribose 1-diphosphate (R01049, EC 2.7.6.1). Catalysed by ribose-phosphate pyrophosphokinase: prs (SAI2T2_1003710).
  D-Ribose 5-phosphate <=> D-Ribulose 5-phosphate (R01056, EC 5.3.1.6). Catalysed by ribose 5-phosphate isomerase A: rpiA (SAI2T2_1017300).
  D-Glyceraldehyde 3-phosphate + Sedoheptulose 7-phosphate <=> D-Erythrose 4-phosphate + D-Fructose 6-phosphate. Sedoheptulose 7-phosphate + D-Glyceraldehyde 3-phosphate <=> D-Erythrose 4-phosphate + D-Fructose 6-phosphate (R08575, EC 2.2.1.2). Catalysed by transaldolase: SAI2T2_1013090.
  D-Fructose 6-phosphate <=> D-Fructose 1,6-bisphosphate. D-Fructose 1,6-bisphosphate + H2O <=> D-Fructose 6-phosphate + Orthophosphate (R00762, EC 3.1.3.11). Catalysed by fructose-1,6-bisphosphatase III: fbp (SAI2T2_1018740).
  2-Oxoadipate <=> Glutaryl-CoA. 2-Oxoadipate + CoA + NAD+ <=> Glutaryl-CoA + CO2 + NADH + H+ (R01933, EC 1.2.1.-). Catalysed by dihydrolipoyl dehydrogenase: pdhD, SAI2T2_1011060; 2-oxoglutarate dehydrogenase E2 component (dihydrolipoamide succinyltransferase): odhB.
  Glutaryl-CoA <=> Crotonoyl-CoA. Glutaryl-CoA + Electron-transferring flavoprotein <=> Crotonoyl-CoA + Reduced electron-transferring flavoprotein + CO2 (R02488, EC 1.3.8.6). Catalysed by glutaryl-CoA dehydrogenase: fadD (SAI2T2_1001780).
  Indole <=> L-Tryptophan. L-Serine + Indole <=> L-Tryptophan + H2O (R00674, EC 4.2.1.20). Catalysed by tryptophan synthase alpha chain: trpA; tryptophan synthase beta chain: trpB.
  2,3,4,5-Tetrahydrodipicolinate <=> N-Acetyl-L-2-amino-6-oxopimelate. 2,3,4,5-Tetrahydrodipicolinate + Acetyl-CoA + H2O <=> N-Acetyl-L-2-amino-6-oxopimelate + CoA (R04364, EC 2.3.1.89). Catalysed by tetrahydrodipicolinate N-acetyltransferase: dapH (SAI2T2_1010120).
  L-Arginine <=> Urea + L-Ornithine. L-Arginine + H2O <=> L-Ornithine + Urea (R00551, EC 3.5.3.1). Catalysed by arginase: arg (SAI2T2_1016000).
  L-Arginine <=> L-Citrulline. L-Arginine + H2O <=> L-Citrulline + Ammonia (R00552, EC 3.5.3.6). Catalysed by arginine deiminase: arcA (SAI2T2_1019730).
  Prephenate <=> 3-(4-Hydroxyphenyl)pyruvate. Prephenate + NAD+ <=> 3-(4-Hydroxyphenyl)pyruvate + CO2 + NADH + H+ (R01728, EC 1.3.1.12). Catalysed by prephenate dehydrogenase: SAI2T2_1009830.
  Isocitrate <=> Oxalosuccinate. Isocitrate + NADP+ <=> Oxalosuccinate + NADPH + H+ (R01899, EC 1.1.1.42). Catalysed by isocitrate dehydrogenase: citC (SAI2T2_1012360).
  Oxalosuccinate <=> 2-Oxoglutarate. Oxalosuccinate <=> 2-Oxoglutarate + CO2 (R00268, EC 1.1.1.42). Catalysed by isocitrate dehydrogenase: citC.
  (S)-Malate <=> Oxaloacetate. (S)-Malate + Quinone <=> Oxaloacetate + Hydroquinone (R00361, EC 1.1.5.4). Catalysed by malate dehydrogenase (quinone): mqo1 (SAI2T2_1017540), mqo2 (SAI2T2_1019480).
  (S)-Malate <=> Fumarate. (S)-Malate <=> Fumarate + H2O (R01082, EC 4.2.1.2). Catalysed by fumarate hydratase, class II: SAI2T2_1013710.
  D-Glucose 1-phosphate <=> alpha-D-Glucose 6-phosphate (R00959, EC 5.4.2.2). Catalysed by phosphoglucomutase: SAI2T2_1018560.
  alpha-D-Glucose 6-phosphate <=> beta-D-Glucose 6-phosphate (R02739, EC 5.3.1.9). Catalysed by glucose-6-phosphate isomerase: SAI2T2_1006750.
  beta-D-Glucose 6-phosphate <=> D-Glucono-1,5-lactone 6-phosphate. beta-D-Glucose 6-phosphate + NADP+ <=> D-Glucono-1,5-lactone 6-phosphate + NADPH + H+ (R02736, EC 1.1.1.363, 1.1.1.49). Catalysed by glucose-6-phosphate 1-dehydrogenase: SAI2T2_1010950.
  D-Glucono-1,5-lactone 6-phosphate <=> 6-Phospho-D-gluconate. D-Glucono-1,5-lactone 6-phosphate + H2O <=> 6-Phospho-D-gluconate (R02035, EC 3.1.1.31). Catalysed by 6-phosphogluconolactonase: SAI2T2_1014600.
  6-Phospho-D-gluconate <=> D-Ribulose 5-phosphate. 6-Phospho-D-gluconate + NADP+ <=> D-Ribulose 5-phosphate + CO2 + NADPH + H+ (R01528, EC 1.1.1.44). Catalysed by 6-phosphogluconate dehydrogenase: gnd (SAI2T2_1011000).
  6-Phospho-D-gluconate <=> D-Ribulose 5-phosphate. 6-Phospho-D-gluconate + NAD+ <=> D-Ribulose 5-phosphate + CO2 + NADH + H+ (R10221, EC 1.1.1.343). Catalysed by 6-phosphogluconate dehydrogenase: gnd.
  beta-D-Glucose 6-phosphate <=> D-Glucono-1,5-lactone 6-phosphate. beta-D-Glucose 6-phosphate + NAD+ <=> D-Glucono-1,5-lactone 6-phosphate + NADH + H+ (R10907, EC 1.1.1.363). Catalysed by glucose-6-phosphate 1-dehydrogenase: SAI2T2_1010950.
  alpha-D-Glucose 6-phosphate <=> beta-D-Fructose 6-phosphate (R02740, EC 5.3.1.9). Catalysed by glucose-6-phosphate isomerase: SAI2T2_1006750.
  alpha-D-Glucose 6-phosphate <=> D-Fructose 6-phosphate (R13199, EC 5.3.1.9). Catalysed by glucose-6-phosphate isomerase: SAI2T2_1006750.
  D-Glucose 1-phosphate <=> D-Glucose 6-phosphate (R08639, EC 5.4.2.2). Catalysed by phosphoglucomutase: SAI2T2_1018560.
  D-Glucose 6-phosphate <=> D-Glucose. ATP + D-Glucose <=> ADP + D-Glucose 6-phosphate (R00299, EC 2.7.1.2). Catalysed by glucokinase: glcK (SAI2T2_1011240).
  D-Gluconic acid <=> 6-Phospho-D-gluconate. ATP + D-Gluconic acid <=> ADP + 6-Phospho-D-gluconate (R01737, EC 2.7.1.12). Catalysed by gluconokinase: gntK (SAI2T2_1018640).
  D-Glucose 6-phosphate <=> D-Fructose 6-phosphate (R00771, EC 5.3.1.9). Catalysed by glucose-6-phosphate isomerase: SAI2T2_1006750.
  1D-myo-Inositol 3-phosphate <=> myo-Inositol. 1D-myo-Inositol 3-phosphate + H2O <=> myo-Inositol + Orthophosphate (R01187, EC 3.1.3.25). Catalysed by myo-inositol-1(or 4)-monophosphatase: SAI2T2_1007900, SAI2T2_1017070.
  L-Homoserine <=> O-Succinyl-L-homoserine. Succinyl-CoA + L-Homoserine <=> CoA + O-Succinyl-L-homoserine (R01777, EC 2.3.1.46). Catalysed by homoserine O-acetyltransferase/O-succinyltransferase: SAI2T2_1000100.
  O-Succinyl-L-homoserine <=> Succinate + L-Cystathionine. O-Succinyl-L-homoserine + L-Cysteine <=> L-Cystathionine + Succinate (R03260, EC 2.5.1.48). Catalysed by cystathionine gamma-synthase: SAI2T2_1002770.
  Succinate <=> Succinyl-CoA. ATP + Succinate + CoA <=> ADP + Orthophosphate + Succinyl-CoA (R00405, EC 6.2.1.5). Catalysed by succinyl-CoA synthetase alpha subunit: sucD (SAI2T2_1008910); succinyl-CoA synthetase beta subunit: sucC (SAI2T2_1008900).
  Succinate <=> Fumarate. Quinone + Succinate <=> Hydroquinone + Fumarate (R02164, EC 1.3.5.1). Catalysed by succinate dehydrogenase flavoprotein subunit: SAI2T2_1008190; succinate dehydrogenase iron-sulfur subunit: SAI2T2_1008200; succinate dehydrogenase cytochrome b subunit: sdhC (SAI2T2_1008180).
  L-Threonine <=> Glycine. L-Threonine <=> Glycine + Acetaldehyde (R00751, EC 4.1.2.48). Catalysed by threonine aldolase: gLY1 (SAI2T2_1009460).
  L-Threonine <=> 2-Oxobutanoate. L-Threonine <=> 2-Oxobutanoate + Ammonia (R00996, EC 4.3.1.19). Catalysed by threonine dehydratase: SAI2T2_1010400, SAI2T2_1015160.
  Penicillin <=> 6-Aminopenicillanate. Penicillin + H2O <=> Carboxylate + 6-Aminopenicillanate (R02170, EC 3.5.1.11). Catalysed by penicillin V amidase: SAI2T2_1002130.
  Fe-coproporphyrin III <=> Coproporphyrin III. Fe-coproporphyrin III + 2 H+ <=> Coproporphyrin III + Fe2+ (R11329, EC 4.99.1.9). Catalysed by protoporphyrin/coproporphyrin ferrochelatase: hemH.
  Aminofructose 6-phosphate <=> Iminoerythrose 4-phosphate. Aminofructose 6-phosphate + D-Ribose 5-phosphate <=> Iminoerythrose 4-phosphate + Sedoheptulose 7-phosphate (R06590, EC 2.2.1.1). Catalysed by transketolase: tktA.
  4,4'-Diaponeurosporene <=> 4,4'-Diaponeurosporenic acid. 4,4'-Diaponeurosporene + 3 Reduced acceptor + 3 Oxygen <=> 4,4'-Diaponeurosporenic acid + 3 Acceptor + 4 H2O (R07654). Catalysed by diapolycopene oxygenase: SAI2T2_1019100.
  4,4'-Diaponeurosporene <=> 4,4'-Diapolycopene. 4,4'-Diaponeurosporene + FAD <=> 4,4'-Diapolycopene + FADH2 (R09746, EC 1.3.8.2). Catalysed by 4,4'-diapophytoene desaturase: SAI2T2_1019070.
  4,4'-Diapolycopene <=> 4,4'-Diapolycopenedial. 4,4'-Diapolycopene + 4 Reduced acceptor + 4 Oxygen <=> 4,4'-Diapolycopenedial + 4 Acceptor + 6 H2O (R09671, EC 1.14.99.44). Catalysed by diapolycopene oxygenase: SAI2T2_1019100.
  4,4'-Diapolycopenedial <=> 4,4'-Diapolycopene-4,4'-dioate. 4,4'-Diapolycopenedial + 2 H2O + 2 Acceptor <=> 4,4'-Diapolycopene-4,4'-dioate + 2 Reduced acceptor (R11914, EC 1.2.99.10). Catalysed by 4,4'-diapolycopenoate synthase / 4,4'-diaponeurosporenal dehydrogenase: aldH.
  AMP <=> ADP. ATP + AMP <=> 2 ADP (R00127, EC 2.7.4.3). Catalysed by adenylate kinase: adk (SAI2T2_1016550).
  IMP <=> 1-(5'-Phosphoribosyl)-5-formamido-4-imidazolecarboxamide. IMP + H2O <=> 1-(5'-Phosphoribosyl)-5-formamido-4-imidazolecarboxamide (R01127, EC 3.5.4.10). Catalysed by phosphoribosylaminoimidazolecarboxamide formyltransferase / IMP cyclohydrolase: purH (SAI2T2_1007630).
  IMP <=> Xanthosine 5'-phosphate. IMP + NAD+ + H2O <=> Xanthosine 5'-phosphate + NADH + H+ (R01130, EC 1.1.1.205). Catalysed by IMP dehydrogenase: guaB (SAI2T2_1002970).
  Xanthosine 5'-phosphate <=> Xanthine. Xanthosine 5'-phosphate + Diphosphate <=> Xanthine + 5-Phospho-alpha-D-ribose 1-diphosphate (R02142, EC 2.4.2.22, 2.4.2.8). Catalysed by hypoxanthine phosphoribosyltransferase: hpt (SAI2T2_1003780); xanthine phosphoribosyltransferase: xprT (SAI2T2_1002950).
  Xanthosine <=> Xanthine. Xanthosine + Orthophosphate <=> Xanthine + alpha-D-Ribose 1-phosphate (R02297, EC 2.4.2.1). Catalysed by purine-nucleoside phosphorylase: SAI2T2_1000910, deoD (SAI2T2_1015780).
  L-Asparagine <=> L-Aspartate. L-Asparagine + H2O <=> L-Aspartate + Ammonia (R00485, EC 3.5.1.1). Catalysed by L-asparaginase: ansA (SAI2T2_1010710).
  (S)-Lactate <=> Pyruvate. (S)-Lactate + NAD+ <=> Pyruvate + NADH + H+ (R00703, EC 1.1.1.27). Catalysed by L-lactate dehydrogenase: ldh (SAI2T2_1001840), ldh2 (SAI2T2_1019440).
  Ethanol <=> Acetaldehyde. Ethanol + NAD+ <=> Acetaldehyde + NADH + H+ (R00754, EC 1.1.1.1). Catalysed by acetaldehyde dehydrogenase / alcohol dehydrogenase: adhE (SAI2T2_1001030); alcohol dehydrogenase, propanol-preferring: SAI2T2_1004690.
  5-Phosphoribosylamine <=> 5-Phospho-alpha-D-ribose 1-diphosphate. 5-Phosphoribosylamine + Diphosphate + L-Glutamate <=> L-Glutamine + 5-Phospho-alpha-D-ribose 1-diphosphate + H2O (R01072, EC 2.4.2.14). Catalysed by amidophosphoribosyltransferase: SAI2T2_1007600.
  L-Leucine <=> 4-Methyl-2-oxopentanoate. L-Leucine + 2-Oxoglutarate <=> 4-Methyl-2-oxopentanoate + L-Glutamate (R01090, EC 2.6.1.42). Catalysed by branched-chain amino acid aminotransferase: ilvE.
  alpha-D-Glucose <=> beta-D-Glucose (R01602, EC 5.1.3.3). Catalysed by aldose 1-epimerase: SAI2T2_1017320.
  beta-D-Glucose <=> beta-D-Glucose 6-phosphate. ATP + beta-D-Glucose <=> ADP + beta-D-Glucose 6-phosphate (R01600, EC 2.7.1.2). Catalysed by glucokinase: glcK.
  alpha-D-Glucose <=> alpha-D-Glucose 6-phosphate. ATP + alpha-D-Glucose <=> ADP + alpha-D-Glucose 6-phosphate (R01786, EC 2.7.1.2). Catalysed by glucokinase: glcK.
  (R,R)-Butane-2,3-diol <=> (R)-Acetoin. (R,R)-Butane-2,3-diol + NAD+ <=> (R)-Acetoin + NADH + H+ (R02946, EC 1.1.1.4). Catalysed by meso-butanediol dehydrogenase / (S,S)-butanediol dehydrogenase / diacetyl reductase: SAI2T2_1000820.
  Links (S)-2-Methylbutanoyl-CoA and CoA. (S)-2-Methylbutanoyl-CoA + Enzyme N6-(dihydrolipoyl)lysine <=> CoA + [Dihydrolipoyllysine-residue (2-methylpropanoyl)transferase] S-(2-methylbutanoyl)dihydrolipoyllysine (R03174, EC 2.3.1.168). Catalysed by 2-oxoisovalerate dehydrogenase E2 component (dihydrolipoyl transacylase): bmfBB (SAI2T2_1011030).
  (S,S)-Butane-2,3-diol <=> (S)-Acetoin. (S,S)-Butane-2,3-diol + NAD+ <=> (S)-Acetoin + NADH + H+ (R03707, EC 1.1.1.76). Catalysed by meso-butanediol dehydrogenase / (S,S)-butanediol dehydrogenase / diacetyl reductase: SAI2T2_1000820.
  5-Phosphoribosylamine <=> 5'-Phosphoribosylglycinamide. ATP + 5-Phosphoribosylamine + Glycine <=> ADP + Orthophosphate + 5'-Phosphoribosylglycinamide (R04144, EC 6.3.4.13). Catalysed by phosphoribosylamine---glycine ligase: SAI2T2_1007640.
  5'-Phosphoribosylglycinamide <=> 5'-Phosphoribosyl-N-formylglycinamide. 10-Formyltetrahydrofolate + 5'-Phosphoribosylglycinamide <=> Tetrahydrofolate + 5'-Phosphoribosyl-N-formylglycinamide (R04325, EC 2.1.2.2). Catalysed by phosphoribosylglycinamide formyltransferase 1: purN (SAI2T2_1007620).
  5'-Phosphoribosyl-N-formylglycinamide <=> 2-(Formamido)-N1-(5'-phosphoribosyl)acetamidine. ATP + 5'-Phosphoribosyl-N-formylglycinamide + L-Glutamine + H2O <=> ADP + Orthophosphate + 2-(Formamido)-N1-(5'-phosphoribosyl)acetamidine + L-Glutamate (R04463, EC 6.3.5.3). Catalysed by phosphoribosylformylglycinamidine synthase subunit PurQ / glutaminase: purQ; phosphoribosylformylglycinamidine synthase subunit PurL: purL (SAI2T2_1007590).
  2-(Formamido)-N1-(5'-phosphoribosyl)acetamidine <=> Aminoimidazole ribotide. ATP + 2-(Formamido)-N1-(5'-phosphoribosyl)acetamidine <=> ADP + Orthophosphate + Aminoimidazole ribotide (R04208, EC 6.3.3.1). Catalysed by phosphoribosylformylglycinamidine cyclo-ligase: purM (SAI2T2_1007610).
  Aminoimidazole ribotide <=> 5-Carboxyamino-1-(5-phospho-D-ribosyl)imidazole. ATP + Aminoimidazole ribotide + HCO3- <=> ADP + Orthophosphate + 5-Carboxyamino-1-(5-phospho-D-ribosyl)imidazole (R07404, EC 6.3.4.18). Catalysed by 5-(carboxyamino)imidazole ribonucleotide synthase: SAI2T2_1007560.
  5-Carboxyamino-1-(5-phospho-D-ribosyl)imidazole <=> 1-(5-Phospho-D-ribosyl)-5-amino-4-imidazolecarboxylate (R07405, EC 5.4.99.18). Catalysed by 5-(carboxyamino)imidazole ribonucleotide mutase: SAI2T2_1007550.
  1-(5-Phospho-D-ribosyl)-5-amino-4-imidazolecarboxylate <=> 1-(5'-Phosphoribosyl)-5-amino-4-(N-succinocarboxamide)-imidazole. ATP + 1-(5-Phospho-D-ribosyl)-5-amino-4-imidazolecarboxylate + L-Aspartate <=> ADP + Orthophosphate + 1-(5'-Phosphoribosyl)-5-amino-4-(N-succinocarboxamide)-imidazole (R04591, EC 6.3.2.6). Catalysed by phosphoribosylaminoimidazole-succinocarboxamide synthase: purC (SAI2T2_1007570).
  1-(5'-Phosphoribosyl)-5-amino-4-(N-succinocarboxamide)-imidazole <=> 1-(5'-Phosphoribosyl)-5-amino-4-imidazolecarboxamide. 1-(5'-Phosphoribosyl)-5-amino-4-(N-succinocarboxamide)-imidazole <=> Fumarate + 1-(5'-Phosphoribosyl)-5-amino-4-imidazolecarboxamide (R04559, EC 4.3.2.2). Catalysed by adenylosuccinate lyase: purB (SAI2T2_1014480).
  1-(5'-Phosphoribosyl)-5-amino-4-imidazolecarboxamide <=> 1-(5'-Phosphoribosyl)-5-formamido-4-imidazolecarboxamide. 10-Formyltetrahydrofolate + 1-(5'-Phosphoribosyl)-5-amino-4-imidazolecarboxamide <=> Tetrahydrofolate + 1-(5'-Phosphoribosyl)-5-formamido-4-imidazolecarboxamide (R04560, EC 2.1.2.3). Catalysed by phosphoribosylaminoimidazolecarboxamide formyltransferase / IMP cyclohydrolase: purH.
  N6-Acetyl-LL-2,6-diaminoheptanedioate <=> N-Acetyl-L-2-amino-6-oxopimelate. N6-Acetyl-LL-2,6-diaminoheptanedioate + 2-Oxoglutarate <=> N-Acetyl-L-2-amino-6-oxopimelate + L-Glutamate (R04467, EC 2.6.1.-). Catalysed by aminotransferase: SAI2T2_1007440.
  2-Octaprenyl-6-methoxy-1,4-benzoquinone <=> 2-Octaprenyl-3-methyl-6-methoxy-1,4-benzoquinone. 2-Octaprenyl-6-methoxy-1,4-benzoquinone + S-Adenosyl-L-methionine <=> 2-Octaprenyl-3-methyl-6-methoxy-1,4-benzoquinone + S-Adenosyl-L-homocysteine (R04990). Catalysed by demethylmenaquinone methyltransferase / 2-methoxy-6-polyprenyl-1,4-benzoquinol methylase: ubiE.
  meso-2,3-Butanediol <=> (R)-Acetoin. meso-2,3-Butanediol + NAD+ <=> (R)-Acetoin + NADH + H+ (R10505, EC 1.1.1.-). Catalysed by meso-butanediol dehydrogenase / (S,S)-butanediol dehydrogenase / diacetyl reductase: SAI2T2_1000820.
  UDP-glucose <=> D-Glucose 1-phosphate. UTP + D-Glucose 1-phosphate <=> Diphosphate + UDP-glucose (R00289, EC 2.7.7.9). Catalysed by UTP--glucose-1-phosphate uridylyltransferase: gtaB (SAI2T2_1018610).
  D-Fructose <=> D-Fructose 6-phosphate. ATP + D-Fructose <=> ADP + D-Fructose 6-phosphate (R00760, EC 2.7.1.4). Catalysed by fructokinase: SAI2T2_1014980.
  Sucrose <=> D-Fructose. Sucrose + H2O <=> D-Fructose + D-Glucose (R00801, EC 3.2.1.20, 3.2.1.26). Catalysed by alpha-glucosidase: SAI2T2_1010970; beta-fructofuranosidase: scrB (SAI2T2_1014990).
  (S)-3-Methyl-2-oxopentanoic acid + Enzyme N6-(lipoyl)lysine <=> [Dihydrolipoyllysine-residue (2-methylpropanoyl)transferase] S-(2-methylbutanoyl)dihydrolipoyllysine + CO2 (R04225, EC 1.2.4.4). Catalysed by 2-oxoisovalerate dehydrogenase E1 component subunit alpha: bfmBAA (SAI2T2_1011050); 2-oxoisovalerate dehydrogenase E1 component subunit beta: bfmBAB (SAI2T2_1011040).
  Enzyme N6-(dihydrolipoyl)lysine + NAD+ <=> Enzyme N6-(lipoyl)lysine + NADH + H+ (R07618, EC 1.8.1.4). Catalysed by dihydrolipoyl dehydrogenase: pdhD, SAI2T2_1011060.
  Sinigrin-6-phosphate + H2O <=> Allyl isothiocyanate + Sulfate + D-Glucose 6-phosphate (R13792, EC 3.2.1.86). Catalysed by 6-phospho-beta-glucosidase: bglA (SAI2T2_1002060).

## Other genes on the map
  SAI2T2_1014530: Nitric oxide synthase oxygenase [K00491; EC 1.14.14.47]
  plsX (SAI2T2_1008780): Phosphate acyltransferase [K03621; EC 2.3.1.274]

## Modules complete in this genome
  Cysteine biosynthesis, serine => cysteine (M00021)
  Shikimate pathway, phosphoenolpyruvate + erythrose-4P => chorismate (M00022)
  C10-C20 isoprenoid biosynthesis, bacteria (M00364)
  Threonine biosynthesis, aspartate => homoserine => threonine (M00018)
  Leucine biosynthesis, 2-oxoisovalerate => 2-oxoisocaproate (M00432)
  Staphyloferrin B biosynthesis, L-serine => staphyloferrin B (M00875)
  Staphyloferrin A biosynthesis, L-ornithine => staphyloferrin A (M00876)
  Staphyloxanthin biosynthesis, bacteria, farnesyl-PP => staphyloxanthin (M01038)
